One subsystem of Path2Models BMID000000142537, a genome-scale metabolic model of Escherichia coli (strain 'clone D i2'): 28 reactions and 66 genes.
The model assigns no subsystems; reactions are grouped by the KEGG pathway of their KEGG reaction, so a group may be only a fragment of its pathway. Arrows are two-way because the pipeline did not curate directions.

- ADP + phosphate + succinyl-CoA(5-) <-> CoA + succinate(2-) + ATP in the intracellular. Succinate:CoA ligase (ADP-forming) (EC 6.2.1.4, 6.2.1.5), encoded by i02_0775 or i02_0776 or i02_4621 or i02_4622.
- H(+) + succinate(2-) + FAD <-> H(+) + FADH2 + fumarate(2-) in the intracellular. Succinate:(acceptor) oxidoreductase (EC 1.3.5.1, 1.3.99.1), encoded by i02_0769 or i02_0770 or i02_0771 or i02_0772 or i02_4747 or i02_4748 or i02_4749 or i02_4750.
- H2O + fumarate(2-) <-> (S)-malate in the intracellular. (S)-malate hydro-lyase (fumarate-forming) (EC 4.2.1.2), encoded by i02_1823 or i02_1824 or i02_4712.
- H(+) + NADH(2-) + oxaloacetate <-> NAD(+) + (S)-malate in the intracellular. (S)-malate:NAD+ oxidoreductase (EC 1.1.1.299, 1.1.1.37, 1.1.1.38), encoded by i02_3674.
- succinyl-CoA(5-) + (S)-malate <-> (S)-malyl-CoA + succinate(2-) in the intracellular. succinyl-CoA:malate CoA-transferase (EC 2.8.3.-), encoded by i02_0775 or i02_0776 or i02_4621 or i02_4622.
- H(+) + NADH(2-) + acetoacetyl-CoA(4-) <-> (S)-3-hydroxybutanoyl-CoA(4-) + NAD(+) in the intracellular. (S)-3-Hydroxybutanoyl-CoA:NAD+ oxidoreductase (EC 1.1.1.157, 1.1.1.211, 1.1.1.35), encoded by i02_2683 or i02_4387 or i02_2276.
- H2O + crotonoyl-CoA(4-) <-> (S)-3-hydroxybutanoyl-CoA(4-) in the intracellular. (S)-3-Hydroxybutanoyl-CoA hydro-lyase (EC 4.2.1.-, 4.2.1.116, 4.2.1.17, 4.2.1.55), encoded by i02_2683 or i02_4387.
- H(+) + NADH(2-) + (6R)-5,10-methylenetetrahydrofolate <-> 5-methyltetrahydrofolate(2-) + NAD(+) in the intracellular. 5-methyltetrahydrofolate:NAD+ oxidoreductase (EC 1.5.1.20), encoded by i02_4491.
- H2O + cis-aconitate(3-) <-> isocitrate(3-) in the intracellular. isocitrate hydro-lyase (cis-aconitate-forming) (EC 4.2.1.3), encoded by i02_0134 or i02_0815 or i02_1575.
- CO(2) + 2-oxoglutarate + NADPH <-> NADP(+) + isocitrate(3-) in the intracellular. Isocitrate:NADP+ oxidoreductase (decarboxylating) (EC 1.1.1.42), encoded by i02_1359.
- H(+) + 3-oxopropanoate + NADPH <-> NADP(+) + 3-hydroxypropanoate in the intracellular. 3-hydroxypropionate:NADP+ oxidoreductase (EC 1.1.1.-, 1.1.1.298), encoded by i02_1788 or i02_1045.
- (6R)-5,10-methylenetetrahydrofolate + NADP(+) <-> (6R)-5,10-methenyltetrahydrofolate + NADPH in the intracellular. 5,10-methylenetetrahydrofolate:NADP+ oxidoreductase (EC 1.5.1.5), encoded by i02_0620.
- H2O + (6R)-5,10-methenyltetrahydrofolate <-> H(+) + 10-formyltetrahydrofolate(2-) in the intracellular. 5,10-Methenyltetrahydrofolate 5-hydrolase (decyclizing) (EC 3.5.4.9, 6.3.4.3), encoded by i02_0620.
- ATP + formate + (6S)-5,6,7,8-tetrahydrofolate <-> 10-formyltetrahydrofolate(2-) + ADP + phosphate in the intracellular. Formate:tetrahydrofolate ligase (ADP-forming) (EC 3.5.4.9, 6.3.4.3), encoded by i02_2078 or i02_2814 or i02_4554.
- formate + NADP(+) <-> CO(2) + NADPH in the intracellular. formate:NADP+ oxidoreductase (EC 1.2.1.2, 1.2.1.43), encoded by i02_1730 or i02_1731 or i02_4437 or i02_4438.
- H(+) + oxaloacetate + phosphate <-> CO(2) + H2O + phosphoenolpyruvate in the intracellular. phosphate:oxaloacetate carboxy-lyase (adding phosphate;phosphoenolpyruvate-forming) (EC 4.1.1.31), encoded by i02_4506 or i02_3847.
- H(+) + CO(2) + reduced ferredoxin + acetyl-CoA(4-) <-> CoA + oxidized ferredoxin + pyruvate in the intracellular. pyruvate:ferredoxin 2-oxidoreductase (CoA-acetylating) (EC 1.2.7.-, 1.2.7.1), encoded by i02_0130 or i02_0131 or i02_0132 or i02_0872 or i02_0952 or i02_3560 or i02_4501 or i02_4620 or i02_1648.
- 2 H(+) + CO(2) + 2 reduced ferredoxin + succinyl-CoA(5-) <-> CoA + 2 oxidized ferredoxin + 2-oxoglutarate in the intracellular. 2-oxoglutarate:ferredoxin oxidoreductase (decarboxylating) (EC 1.2.7.3), encoded by i02_0132 or i02_0773 or i02_0774 or i02_4617 or i02_4619 or i02_4620.
- H2O + pyruvate + ATP <-> 2 H(+) + AMP + phosphoenolpyruvate + phosphate in the intracellular. ATP:pyruvate,water phosphotransferase (EC 2.7.9.2), encoded by i02_1920 or i02_1893 or i02_2084.
- H2O + cis-aconitate(3-) <-> citrate in the intracellular. citrate hydro-lyase (cis-aconitate-forming) (EC 4.2.1.3, 4.2.1.4), encoded by i02_0134 or i02_0815 or i02_1575.
- CoA + citrate + ATP <-> acetyl-CoA(4-) + oxaloacetate + ADP + phosphate in the intracellular. acetyl-CoA:oxaloacetate C-acetyltransferase [(pro-S)-carboxymethyl-forming, ADP-phosphorylating] (EC 2.3.3.8, 4.1.3.6), encoded by i02_0767 or i02_0675 or i02_0676.
- diphosphate(3-) + AMP + acetyl-CoA(4-) <-> CoA + acetate + ATP in the intracellular. Acetate:CoA ligase (AMP-forming) (EC 6.2.1.1), encoded by i02_4648.
- acetyl phosphate(2-) + ADP <-> acetate + ATP in the intracellular. ATP:acetate phosphotransferase (EC 2.7.2.1, 2.7.2.15), encoded by i02_2637.
- CoA + acetoacetyl-CoA(4-) <-> 2 acetyl-CoA(4-) in the intracellular. Acetyl-CoA:acetyl-CoA C-acetyltransferase (EC 2.3.1.16, 2.3.1.9), encoded by i02_2565 or i02_3160.
- CoA + acetyl phosphate(2-) <-> acetyl-CoA(4-) + phosphate in the intracellular. acetyl-CoA:phosphate acetyltransferase (EC 2.3.1.8), encoded by i02_2638 or i02_2780.
- H(+) + malonyl-CoA(5-) + ADP + phosphate <-> acetyl-CoA(4-) + ATP + bicarbonate in the intracellular. Acetyl-CoA:carbon-dioxide ligase (ADP-forming) (EC 6.4.1.2), encoded by i02_0205 or i02_2658 or i02_3693 or i02_3694.
- succinyl-CoA(5-) <-> (R)-methylmalonyl-CoA(5-) in the intracellular. (R)-Methylmalonyl-CoA CoA-carbonylmutase (EC 5.4.99.2), encoded by i02_3219.
- H2O + acryloyl-CoA(4-) <-> 3-hydroxypropanoyl-CoA(4-) in the intracellular. 3-Hydroxypropionyl-CoA hydro-lyase (EC 4.2.1.116, 4.2.1.17), encoded by i02_2683 or i02_4387.

Subsystem: Carbon fixation pathways in prokaryotes